One subsystem of model (BioSystemsUM/merlinv4_paper), a genome-scale metabolic model of an organism or community that the file does not name: 3 reactions and 13 genes.
The model file names no subsystems; reactions are grouped by the subsystem or pathway that their identifiers have in BiGG, VMH, KEGG or MetaCyc, so a group may be only a fragment of its pathway.

1. Bicarbonate+Holo-[carboxylase]+ATPC10H12N5O13P3=>Phosphate+Carboxybiotin-carboxyl-carrierprotein+ADPC10H12N5O10P2+H+, EC 6.4.1.1, 6.3.4.14
   Bicarbonate_HCO3 + Holo-[carboxylase]_null + ATP C10H12N5O13P3_C10H12N5O13P3 -> Phosphate_HPO4 + Carboxybiotin-carboxyl-carrier protein_null + ADP C10H12N5O10P2_C10H12N5O10P2 + H+_H  (9)
   Genes: maker_Scaffold_2978-augustus-gene-0.6-mRNA-1 protein AED_0.03 eAED_0.03 QI_0|1|0.8|1|1|1|5|0|283

2. O2O2+Oxidizedferredoxin+Nicotinamideadeninedinucleotidephosphate-reduced+Octadecanoyl-ACP(n-C18:0ACP)=>H2OH2O+Cis-octadec-9-enoyl-[acyl-carrierprotein]((9Z)-n-C18:1)+Reducedferredoxin+Nicotinamideadeninedinucleotidephosphate
   O2 O2_O2 + Oxidized ferredoxin_Fe8S8X + 4 Nicotinamide adenine dinucleotide phosphate - reduced_C21H26N7O17P3 + Octadecanoyl-ACP (n-C18:0ACP)_null -> 2 H2O H2O_H2O + Cis-octadec-9-enoyl-[acyl-carrier protein] ((9Z)-n-C18:1)_null + Reduced ferredoxin_Fe8S8XH2 + 4 Nicotinamide adenine dinucleotide phosphate_C21H25N7O17P3  (9)
   Genes: maker_Scaffold_1751-augustus-gene-0.11-mRNA-1 protein AED_0.07 eAED_0.07 QI_77|1|1|1|1|1|9|0|400 and maker_Scaffold_1276-augustus-gene-0.38-mRNA-1 protein AED_0.17 eAED_0.17 QI_0|0.66|0.5|0.7|1|1|10|0|396

3. Palmitoyl-ACP(n-C16:0ACP)+O2O2+Oxidizedferredoxin+Nicotinamideadeninedinucleotidephosphate-reduced=>H2OH2O+Cis-hexadec-9-enoyl-[acyl-carrierprotein](n-C16:1)+Reducedferredoxin+Nicotinamideadeninedinucleotidephosphate
   Palmitoyl-ACP (n-C16:0ACP)_null + O2 O2_O2 + Oxidized ferredoxin_Fe8S8X + 4 Nicotinamide adenine dinucleotide phosphate - reduced_C21H26N7O17P3 -> 2 H2O H2O_H2O + Cis-hexadec-9-enoyl-[acyl-carrier protein] (n-C16:1)_null + Reduced ferredoxin_Fe8S8XH2 + 4 Nicotinamide adenine dinucleotide phosphate_C21H25N7O17P3  (9)
   Genes: maker_Scaffold_1751-augustus-gene-0.11-mRNA-1 protein AED_0.07 eAED_0.07 QI_77|1|1|1|1|1|9|0|400 and maker_Scaffold_1276-augustus-gene-0.38-mRNA-1 protein AED_0.17 eAED_0.17 QI_0|0.66|0.5|0.7|1|1|10|0|396

Subsystem: Fatty acid biosynthesis